A KEGG organism pathway
Organism: Cutibacterium acnes SK137 (Prokaryotes > Bacteria > Actinomycetota > Cutibacterium)
The steps and any description are KEGG's general ones. This genome's genes are matched to them by orthology.

Reactions
  Hexadecanoic acid <=> Palmitoyl-CoA. ATP + Hexadecanoic acid + CoA <=> AMP + Palmitoyl-CoA + Diphosphate (R01280, EC 6.2.1.3). Catalysed by long-chain-fatty-acid---CoA ligase: HMPREF0675_4671, HMPREF0675_5310.
  Primary alcohol <=> Aldehyde. Primary alcohol + NAD+ <=> Aldehyde + NADH + H+ (R00623, EC 1.1.1.1). Catalysed by alcohol dehydrogenase, propanol-preferring: HMPREF0675_3591.

Name of this pathway: Fatty acid degradation - Cutibacterium acnes SK137
KEGG pathway pak00071
Class: Metabolism > Lipid metabolism

Modules complete in this genome
  beta-Oxidation, acyl-CoA synthesis (M00086)
